Polyketide sugar unit biosynthesis in Roseburia hominis (metagenomic species pangenome msp_0071)
Subsystem of Gut microbiome atlas model msp_0071, a genome-scale metabolic model of Roseburia hominis (metagenomic species pangenome msp_0071). It holds 3 reactions.
The model file names no subsystems; reactions are grouped by the subsystem or pathway that their identifiers have in BiGG, VMH, KEGG or MetaCyc, so a group may be only a fragment of its pathway.

reaction | equation | compartment | EC | gene rule | PMID
dTDP-4-amino-4,6-dideoxy-D-glucose:2-oxoglutarate aminotransferase | 2-Oxoglutarate + dTDP-4-amino-4,6-dideoxy-D-glucose -> L-Glutamate + dTDP-4-oxo-6-deoxy-D-glucose | cytosol | 2.6.1.33 | - | -
rxn04285 | 2-Oxoglutarate + dTDP-3-amino-3,6-dideoxy-D-glucose -> L-Glutamate + dTDP-3-oxo-6-deoxy-D-glucose | cytosol | 2.6.1.89 | - | -
rxn04288 | 2-Oxoglutarate + dTDP-3-amino-3,4,6-trideoxy-D-glucose -> L-Glutamate + dTDP-3-oxo-4,6-dideoxy-D-glucose | cytosol | 2.6.1.- | - | -